Terpenoid backbone biosynthesis in an organism or community that the file does not name
Subsystem of SRR9205623.asm1 (Gibbons-Lab/2021_microbiome_course_data), a genome-scale metabolic model of an organism or community that the file does not name. It holds 4 reactions and 3 genes.
The model file names no subsystems; reactions are grouped by the subsystem or pathway that their identifiers have in BiGG, VMH, KEGG or MetaCyc, so a group may be only a fragment of its pathway.

reaction | equation | compartment | EC | gene rule | PMID
Geranylgeranyltranstransferase | Geranylgeranyl diphosphate + Isopentenyl diphosphate → All trans Pentaprenyl diphosphate + Diphosphate | cytosol | 2.5.1.81 | k141_56_350 or k141_65_159 | -
Trans pentaprenyltranstransferase | Isopentenyl diphosphate + All trans Pentaprenyl diphosphate → All trans Hexaprenyl diphosphate + Diphosphate | cytosol | 2.5.1.- | k141_65_159 | -
MECDPDH4E | 2-C-methyl-D-erythritol 2,4-cyclodiphosphate + Reduced ferredoxin + H+ ⇌ Oxidized ferredoxin + 1-hydroxy-2-methyl-2-(E)-butenyl 4-diphosphate + H2O | cytosol | - | k141_56_341 | -
2C-methyl-D-erythritol 2,4 cyclodiphosphate dehydratase | 2-C-methyl-D-erythritol 2,4-cyclodiphosphate + NADPH → 1-hydroxy-2-methyl-2-(E)-butenyl 4-diphosphate + H2O + NADP+ | cytosol | - | k141_56_341 | -

Genes: k141_56_350, k141_65_159, k141_56_341